Calvin-Benson-Bassham cycle in an organism or community that the file does not name
Subsystem of GCA_040096145.1 (dienerlab/2026_strain_course), a genome-scale metabolic model of an organism or community that the file does not name. It holds 25 reactions and 18 genes.

1. D-Fructose-1,6-bisphosphate 1-phosphohydrolase, EC 3.1.3.11
   H2O + D-fructose-1,6-bisphosphate → Phosphate + D-fructose-6-phosphate  (cytosol)
   Genes: JBBMFH010000005_1_153 or JBBMFH010000010_1_41 or JBBMFH010000016_1_91 or JBBMFH010000019_1_32

2. D-Fructose 6-phosphate:D-glyceraldehyde-3-phosphate glycolaldehyde transferase, EC 2.2.1.1
   D-fructose-6-phosphate + Glyceraldehyde3-phosphate ⇌ D-Xylulose5-phosphate + D-Erythrose4-phosphate  (cytosol)
   Genes: JBBMFH010000016_1_87 or JBBMFH010000025_1_41

3. D-Ribulose-5-phosphate 3-epimerase, EC 5.1.3.1
   D-Ribulose5-phosphate ⇌ D-Xylulose5-phosphate  (cytosol)
   Genes: JBBMFH010000031_1_16

4. Sedoheptulose-7-phosphate:D-glyceraldehyde-3-phosphate glycolaldehyde transferase, EC 2.2.1.1
   Glyceraldehyde3-phosphate + Sedoheptulose7-phosphate ⇌ ribose-5-phosphate + D-Xylulose5-phosphate  (cytosol)
   Genes: JBBMFH010000016_1_87 or JBBMFH010000025_1_41

5. D-ribose-5-phosphate aldose-ketose-isomerase, EC 5.3.1.6
   ribose-5-phosphate ⇌ D-Ribulose5-phosphate  (cytosol)
   Genes: JBBMFH010000016_1_101

6. ATP:D-ribulose-5-phosphate 1-phosphotransferase, EC 2.7.1.19
   ATP + D-Ribulose5-phosphate → H+ + ADP + D-Ribulose 1,5-bisphosphate  (cytosol)
   Genes: JBBMFH010000031_1_31

7. D-ribose-5-phosphate aldose-ketose-isomerase, EC 5.3.1.6
   alpha-D-Ribose 5-phosphate ⇌ D-Ribulose5-phosphate  (cytosol)
   Genes: JBBMFH010000016_1_101

8. sedoheptulose-7-phosphate:D-glyceraldehyde-3-phosphate glycolaldehydetransferase, EC 2.2.1.1
   ribose-5-phosphate + Aminofructose 6-phosphate ⇌ Sedoheptulose7-phosphate + Iminoerythrose 4-phosphate  (cytosol)
   Genes: JBBMFH010000016_1_87 or JBBMFH010000025_1_41

9. D-Sedoheptulose-7-phosphate:thiamin diphosphate glycolaldehydetransferase, EC 2.2.1.1
   TPP + Sedoheptulose7-phosphate ⇌ ribose-5-phosphate + 2-(1,2-Dihydroxyethyl)-TPP  (cytosol)
   Genes: JBBMFH010000016_1_87 or JBBMFH010000025_1_41

10. D-xylulose-5-phosphate:thiamin diphosphate glycolaldehydetransferase, EC 2.2.1.1
   TPP + D-Xylulose5-phosphate ⇌ Glyceraldehyde3-phosphate + 2-(1,2-Dihydroxyethyl)-TPP  (cytosol)
   Genes: JBBMFH010000016_1_87 or JBBMFH010000025_1_41

11. D-glyceraldehyde-3-phosphate aldose-ketose-isomerase, EC 5.3.1.1
   Glyceraldehyde3-phosphate ⇌ Glycerone-phosphate  (cytosol)
   Genes: JBBMFH010000019_1_36

12. D-fructose-1,6-bisphosphate D-glyceraldehyde-3-phosphate-lyase (glycerone-phosphate-forming), EC 4.1.2.13
   D-fructose-1,6-bisphosphate ⇌ Glycerone-phosphate + Glyceraldehyde3-phosphate  (cytosol)
   Genes: JBBMFH010000001_1_195 or JBBMFH010000007_1_32 or JBBMFH010000016_1_96 or JBBMFH010000038_1_7

13. Sedoheptulose 1,7-bisphosphate D-glyceraldehyde-3-phosphate-lyase, EC 4.1.2.13
   Sedoheptulose 1,7-bisphosphate ⇌ Glycerone-phosphate + D-Erythrose4-phosphate  (cytosol)
   Genes: JBBMFH010000001_1_195 or JBBMFH010000007_1_32 or JBBMFH010000016_1_96 or JBBMFH010000038_1_7

14. D-Fructose 1-phosphate D-glyceraldehyde-3-phosphate-lyase, EC 4.1.2.13
   D-fructose-1-phosphate ⇌ Glycerone-phosphate + D-Glyceraldehyde  (cytosol)
   Genes: JBBMFH010000001_1_195 or JBBMFH010000007_1_32 or JBBMFH010000016_1_96 or JBBMFH010000038_1_7

15. beta-D-fructose-1,6-bisphosphate D-glyceraldehyde-3-phosphate-lyase (glycerone-phosphate-forming), EC 4.1.2.13
   1,6-di-O-phosphonato-beta-D-fructofuranose ⇌ Glycerone-phosphate + Glyceraldehyde3-phosphate  (cytosol)
   Genes: JBBMFH010000001_1_195 or JBBMFH010000007_1_32 or JBBMFH010000016_1_96 or JBBMFH010000038_1_7

16. D-Glyceraldehyde-3-phosphate:NAD+ oxidoreductase(phosphorylating), EC 1.2.1.12
   Phosphate + NAD + Glyceraldehyde3-phosphate ⇌ H+ + NADH + 1,3-Bisphospho-D-glycerate  (cytosol)
   Genes: JBBMFH010000004_1_227 or JBBMFH010000016_1_94 or JBBMFH010000033_1_2

17. D-Glyceraldehyde-3-phosphate:NADP+ oxidoreductase(phosphorylating), EC 1.2.1.13
   H+ + NADPH + 1,3-Bisphospho-D-glycerate → Phosphate + NADP + Glyceraldehyde3-phosphate  (cytosol)
   Genes: JBBMFH010000004_1_227 or JBBMFH010000016_1_94 or JBBMFH010000033_1_2

18. Sedoheptulose-7-phosphate:D-glyceraldehyde-3-phosphate glycolaldehyde transferase, EC 2.2.1.1
   Glyceraldehyde3-phosphate + Sedoheptulose7-phosphate ⇌ D-Xylulose5-phosphate + alpha-D-Ribose 5-phosphate  (cytosol)
   Genes: JBBMFH010000016_1_87 or JBBMFH010000025_1_41

19. beta-D-Fructose 6-phosphate:D-glyceraldehyde-3-phosphate glycolaldehyde transferase, EC 2.2.1.1
   Glyceraldehyde3-phosphate + 6-O-phosphonato-beta-D-fructofuranose ⇌ D-Xylulose5-phosphate + D-Erythrose4-phosphate  (cytosol)
   Genes: JBBMFH010000016_1_87 or JBBMFH010000025_1_41

20. sedoheptulose-7-phosphate:D-glyceraldehyde-3-phosphate glycolaldehydetransferase, EC 2.2.1.1
   Aminofructose 6-phosphate + alpha-D-Ribose 5-phosphate ⇌ Sedoheptulose7-phosphate + Iminoerythrose 4-phosphate  (cytosol)
   Genes: JBBMFH010000016_1_87 or JBBMFH010000025_1_41

21. D-Sedoheptulose-7-phosphate:thiamin diphosphate glycolaldehydetransferase, EC 2.2.1.1
   TPP + Sedoheptulose7-phosphate ⇌ 2-(1,2-Dihydroxyethyl)-TPP + alpha-D-Ribose 5-phosphate  (cytosol)
   Genes: JBBMFH010000016_1_87 or JBBMFH010000025_1_41

22. ATP:3-phospho-D-glycerate 1-phosphotransferase, EC 2.7.2.3
   ATP + 3-Phosphoglycerate ⇌ ADP + 1,3-Bisphospho-D-glycerate  (cytosol)
   Genes: JBBMFH010000016_1_95

23. Sedoheptulose 1,7-bisphosphate 1-phosphohydrolase, EC 3.1.3.37
   H2O + Sedoheptulose 1,7-bisphosphate → Phosphate + Sedoheptulose7-phosphate  (cytosol)
   Genes: JBBMFH010000016_1_91 or JBBMFH010000019_1_32

24. beta-D-Fructose 1,6-bisphosphate 1-phosphohydrolase, EC 3.1.3.11
   H2O + 1,6-di-O-phosphonato-beta-D-fructofuranose → Phosphate + 6-O-phosphonato-beta-D-fructofuranose  (cytosol)
   Genes: JBBMFH010000005_1_153 or JBBMFH010000010_1_41 or JBBMFH010000016_1_91 or JBBMFH010000019_1_32

25. Fructose-bisphosphatase, EC 3.1.3.11
   H2O + 1,6-di-O-phosphonato-beta-D-fructofuranose → Phosphate + D-fructose-6-phosphate  (cytosol)
   Genes: JBBMFH010000005_1_153 or JBBMFH010000010_1_41 or JBBMFH010000016_1_91 or JBBMFH010000019_1_32